Pyrimidine metabolism in Bradyrhizobium japonicum (strain USDA 110)
Subsystem of Path2Models BMID000000140454, a genome-scale metabolic model of Bradyrhizobium japonicum (strain USDA 110). It holds 70 reactions and 90 genes.
The model assigns no subsystems; reactions are grouped by the KEGG pathway of their KEGG reaction, so a group may be only a fragment of its pathway. Arrows are two-way because the pipeline did not curate directions.

reaction | equation | compartment | EC | gene rule | PMID
ATP:UMP phosphotransferase | UDP + ADP <=> ATP + UMP(2-) | intracellular | 2.7.4.14, 2.7.4.22, 2.7.4.25, 2.7.4.4 | bll4859 or blr0739 or MetaCyc_GJEJ_747_MONOMER or MetaCyc_GJEJ_4892_MONOMER | -
UMP:diphosphate phospho-alpha-D-ribosyltransferase | uracil + 5-phosphoribosyl diphosphate <=> diphosphate(3-) + UMP(2-) | intracellular | 2.4.2.9 | blr6788 or blr7239 or MetaCyc_GJEJ_7292_MONOMER or MetaCyc_GJEJ_6839_MONOMER | -
Orotidine-5'-phosphate:diphosphate phospho-alpha-D-ribosyl-transferase | orotate + 5-phosphoribosyl diphosphate <=> diphosphate(3-) + orotidine 5'-phosphate(3-) | intracellular | 2.4.2.10 | blr8134 or MetaCyc_GJEJ_8192_MONOMER | -
orotidine-5'-phosphate carboxy-lyase (UMP-forming) | H(+) + orotidine 5'-phosphate(3-) <=> CO(2) + UMP(2-) | intracellular | 4.1.1.23 | blr0683 or MetaCyc_GJEJ_689_MONOMER | -
N-Carbamoyl-beta-alanine amidohydrolase | 2 H(+) + H2O + N-carbamoyl-beta-alaninate <=> CO(2) + beta-alanine zwitterion + NH4(+) | intracellular | 3.5.1.6 | bll2919 | -
3-Ureidoisobutyrate amidohydrolase | 2 H(+) + 3-ureido-isobutyrate + H2O <=> CO(2) + NH4(+) + 3-aminoisobutyric acid | intracellular | 3.5.1.6 | bll2919 | -
CTP aminohydrolase | H(+) + H2O + CTP(3-) <=> UTP (3-) + NH4(+) | intracellular | 3.5.4.13 | bll5009 or blr1106 | -
UTP:ammonia ligase (ADP-forming) | 2 H(+) + CTP(3-) + ADP + phosphate <=> UTP (3-) + NH4(+) + ATP | intracellular | 6.3.4.2 | bll4805 | -
Cytosine aminohydrolase | H(+) + H2O + cytosine <=> NH4(+) + uracil | intracellular | 3.5.4.1 | bll3847 or bll4780 or bll7276 or MetaCyc_GJEJ_3870_MONOMER or MetaCyc_GJEJ_4813_MONOMER or MetaCyc_GJEJ_7329_MONOMER | -
dCTP aminohydrolase | H(+) + H2O + dCTP(3-) <=> NH4(+) + dUTP(3-) | intracellular | 3.5.4.13, 3.5.4.14 | bll5009 or blr1106 or MetaCyc_GJEJ_1115_MONOMER or MetaCyc_GJEJ_5045_MONOMER | -
dUTP nucleotidohydrolase | H2O + dUTP(3-) <=> H(+) + diphosphate(3-) + dUMP | intracellular | 3.6.1.19, 3.6.1.23 | bll0758 or bll0673 or MetaCyc_GJEJ_766_MONOMER | -
ATP:dUMP phosphotransferase | dUDP + ADP <=> dUMP + ATP | intracellular | 2.7.4.14, 2.7.4.22, 2.7.4.25, 2.7.4.4, 2.7.4.9, 2.7.4.- | bll4518 | -
5,10-Methylenetetrahydrofolate:dUMP C-methyltransferase | (6R)-5,10-methylenetetrahydrofolate + dUMP <=> dTMP + dihydrofolate(2-) | intracellular | 2.1.1.45 | bll6512 or MetaCyc_GJEJ_6560_MONOMER | -
ATP:dTMP phosphotransferase | dTDP + ADP <=> dTMP + ATP | intracellular | 2.7.4.12, 2.7.4.9 | bll4518 or MetaCyc_GJEJ_4549_MONOMER | -
Thymidylate 5'-phosphohydrolase | H2O + dTMP <=> thymidine + phosphate | intracellular | 3.1.3.35, 3.1.3.5 | bll2654 or bll4746 | -
thymidine:phosphate deoxy-alpha-D-ribosyltransferase | thymidine + phosphate <=> thymine + 2-deoxy-alpha-D-ribose 1-phosphate(2-) | intracellular | 2.4.2.2, 2.4.2.4 | bll3117 or MetaCyc_GJEJ_3141_MONOMER | -
deoxyuridine:orthophosphate 2-deoxy-D-ribosyltransferase | 2'-deoxyuridine + phosphate <=> uracil + 2-deoxy-alpha-D-ribose 1-phosphate(2-) | intracellular | 2.4.2.1, 2.4.2.2, 2.4.2.23, 2.4.2.4 | bll3117 | -
uracil,FMNH2:oxygen oxidoreductase (uracil hydroxylating, ring-opening) | H(+) + (Z)-3-ureidoacrylate peracid + flavin mononucleotide <=> uracil + FMNH2 + dioxygen | intracellular | 1.14.99.46 | blr3324 | -
Uridine:phosphate alpha-D-ribosyltransferase | uridine + phosphate <=> uracil + alpha-D-ribose 1-phosphate(2-) | intracellular | 2.4.2.2, 2.4.2.3 | - | -
5,6-Dihydrouracil:NADP+ oxidoreductase | H(+) + uracil + NADPH <=> NADP(+) + 5,6-dihydrouracil | intracellular | 1.3.1.1, 1.3.1.2 | - | -
5,6-Dihydrouracil amidohydrolase | H2O + 5,6-dihydrouracil <=> H(+) + N-carbamoyl-beta-alaninate | intracellular | 3.5.2.2 | blr3295 or blr3333 or blr7615 or MetaCyc_GJEJ_3262_MONOMER or MetaCyc_GJEJ_3319_MONOMER or MetaCyc_GJEJ_3357_MONOMER or MetaCyc_GJEJ_7670_MONOMER | -
NADPH:oxidized-thioredoxin oxidoreductase | H(+) + thioredoxin disulfide + NADPH <=> thioredoxin + NADP(+) | intracellular | 1.6.4.5, 1.8.1.9 | bll5883 or blr1248 or blr7381 or MetaCyc_GJEJ_1259_MONOMER or MetaCyc_GJEJ_7434_MONOMER | -
5,6-Dihydrothymine:NADP+ oxidoreductase | H(+) + thymine + NADPH <=> NADP(+) + 5,6-dihydrothymine | intracellular | 1.3.1.2 | - | -
5,6-Dihydrothymine amidohydrolase | H2O + 5,6-dihydrothymine <=> H(+) + 3-ureido-isobutyrate | intracellular | 3.5.2.2 | blr3295 or blr3333 or blr7615 or MetaCyc_GJEJ_3262_MONOMER or MetaCyc_GJEJ_3319_MONOMER or MetaCyc_GJEJ_3357_MONOMER or MetaCyc_GJEJ_7670_MONOMER | -
3-hydroxypropionate:NADP+ oxidoreductase | H(+) + 3-oxopropanoate + NADPH <=> NADP(+) + 3-hydroxypropanoate | intracellular | 1.1.1.-, 1.1.1.298 | - | -
2'-Deoxyuridine 5'-diphosphate:oxidized-thioredoxin 2'-oxidoreductase | thioredoxin + UDP <=> thioredoxin disulfide + H2O + dUDP | intracellular | 1.17.4.1 | bll0006 or bll0007 or bll4274 or MetaCyc_GJEJ_6_MONOMER or MetaCyc_GJEJ_7_MONOMER or MetaCyc_GJEJ_4300_MONOMER | -
ATP:dUDP phosphotransferase | H(+) + ATP + dUDP <=> dUTP(3-) + ADP | intracellular | 2.7.4.6 | blr4119 or MetaCyc_GJEJ_4145_MONOMER | -
2'-Deoxycytidine diphosphate:oxidized-thioredoxin 2'-oxidoreductase | thioredoxin + CDP <=> thioredoxin disulfide + H2O + dCDP | intracellular | 1.17.4.1 | bll0006 or bll0007 or bll4274 | -
ATP:dCDP phosphotransferase | H(+) + ATP + dCDP <=> dCTP(3-) + ADP | intracellular | 2.7.4.6 | blr4119 or MetaCyc_GJEJ_4145_MONOMER | -
Deoxycytidine triphosphate:DNA deoxynucleotidyltransferase (DNA-directed) | diphosphate(3-) + DNA <=> dCTP(3-) + DNA | intracellular | 2.7.7.7 | bll0829 or bll4517 or bll4866 or bll8116 or blr0629 or blr0640 or blr4109 or blr4117 or blr8018 or blr8131 | -
deoxythymidine triphosphate:DNA deoxynucleotidyltransferase (DNA-directed) | diphosphate(3-) + DNA <=> dTTP(3-) + DNA | intracellular | 2.7.7.7 | bll0829 or bll4517 or bll4866 or bll8116 or blr0629 or blr0640 or blr4109 or blr4117 or blr8018 or blr8131 | -
ATP:dTDP phosphotransferase | H(+) + dTDP + ATP <=> dTTP(3-) + ADP | intracellular | 2.7.4.6 | blr4119 | -
ATP:dCMP phosphotransferase | dCDP + ADP <=> dCMP(2-) + ATP | intracellular | 2.7.4.14, 2.7.4.25, 2.7.4.- | blr0739 or MetaCyc_GJEJ_747_MONOMER | -
2'-Deoxycytidine 5'-monophosphate phosphohydrolase | H2O + dCMP(2-) <=> 2'-deoxycytidine + phosphate | intracellular | 3.1.3.-, 3.1.3.5 | bll2654 or bll4746 | -
dCDP nucleotidohydrolase | H2O + dCDP <=> H(+) + dCMP(2-) + phosphate | intracellular | 3.6.1.12, 3.6.1.15, 3.6.1.19, 3.6.1.6, 3.6.1.9 | blr0739 | -
uracil hydro-lyase (adding D-ribose 5-phosphate;pseudouridine-5'-phosphate-forming) | H2O + pseudouridine 5'-phosphate(2-) <=> uracil + D-ribose 5-phosphate | intracellular | 3.2.-.-, 4.2.1.70 | MetaCyc_GJEJ_5406_MONOMER | -
5-Methylcytosine aminohydrolase | H(+) + H2O + 5-methylcytosine <=> NH4(+) + thymine | intracellular | 3.5.4.1 | bll3847 or bll4780 or bll7276 | -
R09983 | H(+) + H2O + (Z)-3-aminoacrylate <=> NH4(+) + 3-oxopropanoate | intracellular | 3.5.1.- | - | -
Cytidine aminohydrolase | H(+) + H2O + cytidine <=> NH4(+) + uridine | intracellular | 3.5.4.5 | - | -
Uridine 5'-monophosphate phosphohydrolase | H2O + UMP(2-) <=> uridine + phosphate | intracellular | 3.1.3.1, 3.1.3.2, 3.1.3.25, 3.1.3.31, 3.1.3.5, 3.1.4.16 | bll2654 or bll4746 | -
GTP:uridine 5'-phosphotransferase | H(+) + uridine + GTP <=> H(+) + GDP(2-) + UMP(2-) | intracellular | 2.7.1.48 | - | -
GTP:cytidine 5'-phosphotransferase | H(+) + cytidine + GTP <=> H(+) + GDP(2-) + CMP | intracellular | 2.7.1.-, 2.7.1.48 | - | -
UDP-glucose glucophosphohydrolase | H2O + UDP-D-glucose(2-) <=> 2 H(+) + UMP(2-) + alpha-D-glucose 1-phosphate(2-) | intracellular | 3.6.1.45, 3.6.1.8, 3.6.1.9 | bll4494 | -
Uridine triphosphate pyrophosphohydrolase | H(+) + diphosphate(3-) + UMP(2-) <=> UTP (3-) + H2O | intracellular | 3.1.3.31, 3.1.4.1, 3.6.1.19, 3.6.1.23, 3.6.1.8, 3.6.1.9 | bll4494 or bll0673 | -
UTP:RNA uridylyltransferase | diphosphate(3-) + A 3'-phosphopolynucleotide <=> UTP (3-) + A 3'-phosphopolynucleotide | intracellular | 2.7.7.48, 2.7.7.52, 2.7.7.6 | bll5066 or bll5376 or bll5409 or bll5410 | -
polyribonucleotide:phosphate uridylyltransferase | UDP + A 3'-phosphopolynucleotide <=> A 3'-phosphopolynucleotide + phosphate | intracellular | 2.7.7.8 | bll0779 | -
CTP:RNA cytidylyltransferase (DNA-directed) | A 3'-phosphopolynucleotide + CTP(3-) <=> diphosphate(3-) + A 3'-phosphopolynucleotide | intracellular | 2.7.7.48, 2.7.7.6 | bll5066 or bll5376 or bll5409 or bll5410 | -
polyribonucleotide:phosphate cytidylyltransferase | CDP + A 3'-phosphopolynucleotide <=> A 3'-phosphopolynucleotide + phosphate | intracellular | 2.7.7.8 | bll0779 | -
CTP diphosphohydrolase (diphosphate-forming) | H2O + CTP(3-) <=> H(+) + diphosphate(3-) + CMP | intracellular | 3.6.1.-, 3.6.1.19, 3.6.1.8 | bll4494 | -
ATP:UDP phosphotransferase | H(+) + UDP + ATP <=> UTP (3-) + ADP | intracellular | 2.7.4.6 | blr4119 or MetaCyc_GJEJ_4145_MONOMER | -
UTP:L-glutamine amido-ligase (ADP-forming) | 2 H(+) + CTP(3-) + ADP + L-glutamate + phosphate <=> UTP (3-) + H2O + ATP + L-glutamine zwitterion | intracellular | 6.3.4.2 | bll4805 or MetaCyc_GJEJ_4838_MONOMER | -
hydrogen-carbonate:L-glutamine amido-ligase (ADP-forming, carbamate-phosphorylating) | H2O + 2 ATP + L-glutamine zwitterion + bicarbonate <=> 2 H(+) + carbamoyl phosphate(2-) + 2 ADP + L-glutamate + phosphate | intracellular | 6.3.5.5 | blr7371 or blr7377 or MetaCyc_GJEJ_7425_MONOMER or MetaCyc_GJEJ_7431_MONOMER | -
carbamoyl-phosphate:L-aspartate carbamoyltransferase | H(+) + N-carbamoyl-L-aspartate(2-) + phosphate <=> carbamoyl phosphate(2-) + L-aspartate(1-) | intracellular | 2.1.3.2 | blr5099 or MetaCyc_GJEJ_5137_MONOMER | -
UTP phosphohydrolase | H(+) + H(+) + UDP + phosphate <=> UTP (3-) + H2O | intracellular | 3.1.3.31, 3.1.3.8, 3.6.1.15, 3.6.1.28, 3.6.1.3, 3.6.1.39, 3.6.1.5, 3.6.1.6, 3.6.1.9, 3.6.3.44, 3.6.4.1, 3.6.4.12, 3.6.4.13, 3.6.4.2, 3.6.4.8, 3.6.4.9 | - | -
UDP phosphohydrolase | UDP + H2O <=> H(+) + UMP(2-) + phosphate | intracellular | 3.1.3.31, 3.6.1.15, 3.6.1.22, 3.6.1.42, 3.6.1.5, 3.6.1.6, 3.6.1.9, 3.6.4.9 | - | -
ATP:uridine 5'-phosphotransferase | H(+) + ADP + UMP(2-) <=> uridine + ATP | intracellular | 2.7.1.48 | - | -
ATP:thymidine 5'-phosphotransferase | H(+) + dTMP + ADP <=> ATP + thymidine | intracellular | 2.7.1.21 | - | -
(S)-dihydroorotate:fumarate oxidoreductase | orotate + succinate(2-) <=> (S)-dihydroorotate + fumarate(2-) | intracellular | 1.3.98.1 | blr1140 or MetaCyc_GJEJ_1150_MONOMER | -
(S)-dihydroorotate amidohydrolase | H2O + (S)-dihydroorotate <=> H(+) + N-carbamoyl-L-aspartate(2-) | intracellular | 3.5.2.3 | bll0125 or blr2555 or blr3349 or blr5100 or MetaCyc_GJEJ_125_MONOMER or MetaCyc_GJEJ_2577_MONOMER or MetaCyc_GJEJ_3373_MONOMER or MetaCyc_GJEJ_5138_MONOMER | -
(S)-dihydroorotate:quinone oxidoreductase | orotate + a quinol <=> a quinone + (S)-dihydroorotate | intracellular | 1.3.5.2 | blr1140 | -
(S)-dihydroorotate:NAD+ oxidoreductase | H(+) + NADH(2-) + orotate <=> (S)-dihydroorotate + NAD(+) | intracellular | 1.3.1.14, 1.3.3.2, 1.3.99.11 | blr1140 or MetaCyc_GJEJ_1150_MONOMER | -
R09981 | H2O + (Z)-3-ureidoacrylate + NAD(+) <=> NADH(2-) + (Z)-3-ureidoacrylate peracid | intracellular | - | - | -
(Z)-3-ureidoacrylate-peracid amidohydrolase | H2O + (Z)-3-ureidoacrylate peracid <=> H(+) + (Z)-3-aminoperacrylic acid + carbamate | intracellular | 3.5.1.-, 3.5.1.110 | - | -
Cytidine-5'-monophosphate phosphohydrolase | H2O + CMP <=> cytidine + phosphate | intracellular | 3.1.3.1, 3.1.3.2, 3.1.3.5 | bll2654 or bll4746 | -
ATP:cytidine 5'-phosphotransferase | H(+) + CMP + ADP <=> ATP + cytidine | intracellular | 2.7.1.-, 2.7.1.48, 2.7.1.76 | - | -
ATP:pseudouridine 5'-phosphotransferase | H(+) + pseudouridine 5'-phosphate(2-) + ADP <=> ATP + pseudouridine | intracellular | 2.7.1.83 | - | -
ATP:CDP phosphotransferase | H(+) + CDP + ATP <=> CTP(3-) + ADP | intracellular | 2.7.4.3, 2.7.4.6 | blr4119 or MetaCyc_GJEJ_4145_MONOMER | -
CTP phosphohydrolase | H2O + CTP(3-) <=> H(+) + CDP + phosphate | intracellular | 3.1.3.2, 3.1.3.8, 3.1.4.16, 3.1.4.37, 3.6.1.15, 3.6.1.28, 3.6.1.3, 3.6.1.5, 3.6.1.6, 3.6.1.9, 3.6.3.44, 3.6.4.1, 3.6.4.12, 3.6.4.13, 3.6.4.2, 3.6.4.8, 3.6.4.9 | - | -
ATP:CMP phosphotransferase | CDP + ADP <=> ATP + CMP | intracellular | 2.7.4.14, 2.7.4.25, 2.7.4.3 | blr0739 or MetaCyc_GJEJ_747_MONOMER | -
CDP phosphohydrolase | H2O + CDP <=> H(+) + CMP + phosphate | intracellular | 3.1.3.2, 3.1.3.31, 3.1.4.16, 3.1.4.37, 3.6.1.15, 3.6.1.5, 3.6.1.6, 3.6.1.9, 3.6.4.9 | - | -

Genes: bll0006, bll0007, bll4274, MetaCyc_GJEJ_6_MONOMER, MetaCyc_GJEJ_7_MONOMER, MetaCyc_GJEJ_4300_MONOMER, bll4859, blr0739, MetaCyc_GJEJ_747_MONOMER, MetaCyc_GJEJ_4892_MONOMER, blr7371, blr7377, MetaCyc_GJEJ_7425_MONOMER, MetaCyc_GJEJ_7431_MONOMER, blr5099, MetaCyc_GJEJ_5137_MONOMER, bll0125, blr2555, blr3349, blr5100, MetaCyc_GJEJ_125_MONOMER, MetaCyc_GJEJ_2577_MONOMER, MetaCyc_GJEJ_3373_MONOMER, MetaCyc_GJEJ_5138_MONOMER, blr1140, MetaCyc_GJEJ_1150_MONOMER, blr8134, MetaCyc_GJEJ_8192_MONOMER, bll0779, bll5066, bll5376, bll5409, bll5410, blr4119, MetaCyc_GJEJ_4145_MONOMER, bll5009, blr1106, bll4805, MetaCyc_GJEJ_4838_MONOMER, blr6788, blr7239, MetaCyc_GJEJ_7292_MONOMER, MetaCyc_GJEJ_6839_MONOMER, bll2654, bll4746, blr3295, blr3333, blr7615, MetaCyc_GJEJ_3262_MONOMER, MetaCyc_GJEJ_3319_MONOMER, MetaCyc_GJEJ_3357_MONOMER, MetaCyc_GJEJ_7670_MONOMER, bll2919, bll3847, bll4780, bll7276, MetaCyc_GJEJ_3870_MONOMER, MetaCyc_GJEJ_4813_MONOMER, MetaCyc_GJEJ_7329_MONOMER, bll5883, blr1248, blr7381, MetaCyc_GJEJ_1259_MONOMER, MetaCyc_GJEJ_7434_MONOMER, MetaCyc_GJEJ_1115_MONOMER, MetaCyc_GJEJ_5045_MONOMER, bll0829, bll4517, bll4866, bll8116, blr0629, blr0640, blr4109, blr4117, blr8018, blr8131, bll0758, bll0673, MetaCyc_GJEJ_766_MONOMER, bll4518, bll3117, bll6512, MetaCyc_GJEJ_6560_MONOMER, MetaCyc_GJEJ_4549_MONOMER, MetaCyc_GJEJ_3141_MONOMER, blr0683, MetaCyc_GJEJ_689_MONOMER, bll4494, blr3324, MetaCyc_GJEJ_5406_MONOMER